A KEGG organism pathway
Organism: Avibacterium paragallinarum (Prokaryotes > Bacteria > other Gammaproteobacteria > Avibacterium)
Genes are placed on KEGG's reference pathway by orthology. The organism may not use every step.

[Reaction sequence 1]
1. alpha-D-Glucose => alpha-D-Glucose 6-phosphate. ATP + alpha-D-Glucose <=> ADP + alpha-D-Glucose 6-phosphate (R01786, EC 2.7.1.2). Catalysed by glucokinase: EIA51_01205.
2. alpha-D-Glucose 6-phosphate <=> D-Fructose 6-phosphate (R13199, EC 5.3.1.9). Catalysed by glucose-6-phosphate isomerase: EIA51_07100.
3. D-Fructose 6-phosphate => D-Fructose 1,6-bisphosphate. ATP + D-Fructose 6-phosphate <=> ADP + D-Fructose 1,6-bisphosphate (R00756, EC 2.7.1.11). Catalysed by 6-phosphofructokinase 1: pfkA (EIA51_09080).
4. D-Fructose 1,6-bisphosphate <=> Glycerone phosphate + D-Glyceraldehyde 3-phosphate (R01068, EC 4.1.2.13). Catalysed by fructose-bisphosphate aldolase, class II: EIA51_10335.
5. Glycerone phosphate <=> D-Glyceraldehyde 3-phosphate. D-Glyceraldehyde 3-phosphate <=> Glycerone phosphate (R01015, EC 5.3.1.1). Catalysed by triosephosphate isomerase (TIM): EIA51_01210.
6. D-Glyceraldehyde 3-phosphate <=> 3-Phospho-D-glyceroyl phosphate. D-Glyceraldehyde 3-phosphate + Orthophosphate + NAD+ <=> 3-Phospho-D-glyceroyl phosphate + NADH + H+ (R01061, EC 1.2.1.12). Catalysed by glyceraldehyde 3-phosphate dehydrogenase (phosphorylating): EIA51_03175.
7. 3-Phospho-D-glyceroyl phosphate <=> 3-Phospho-D-glycerate. ATP + 3-Phospho-D-glycerate <=> ADP + 3-Phospho-D-glyceroyl phosphate (R01512, EC 2.7.2.3). Catalysed by phosphoglycerate kinase: pgk (EIA51_10340).
8. 3-Phospho-D-glycerate <=> 2-Phospho-D-glycerate. 2-Phospho-D-glycerate <=> 3-Phospho-D-glycerate (R01518, EC 5.4.2.11). Catalysed by 2,3-bisphosphoglycerate-dependent phosphoglycerate mutase: EIA51_10195.
9. 2-Phospho-D-glycerate <=> Phosphoenolpyruvate. 2-Phospho-D-glycerate <=> Phosphoenolpyruvate + H2O (R00658, EC 4.2.1.11). Catalysed by enolase 1/2/3: eno (EIA51_09630).
10. Phosphoenolpyruvate => Pyruvate. ATP + Pyruvate <=> ADP + Phosphoenolpyruvate (R00200, EC 2.7.1.40). Catalysed by pyruvate kinase: pyk (EIA51_04255).

[Reaction sequence 2]
1. Acetyl-CoA + Oxaloacetate <=> Citrate. Citrate + CoA <=> Acetyl-CoA + H2O + Oxaloacetate (R00351, EC 2.3.3.1). Catalysed by citrate synthase: gltA (EIA51_04215).
2. Citrate => Isocitrate. Citrate <=> cis-Aconitate + H2O (R01325, EC 4.2.1.3). Catalysed by aconitate hydratase 2 / 2-methylisocitrate dehydratase: acnB (EIA51_06775). Then: Isocitrate <=> cis-Aconitate + H2O (R01900, EC 4.2.1.3). Catalysed by aconitate hydratase 2 / 2-methylisocitrate dehydratase: acnB. Alternatively: Citrate <=> Isocitrate (R01324, EC 4.2.1.3). Catalysed by aconitate hydratase 2 / 2-methylisocitrate dehydratase: acnB.
3. Isocitrate => 2-Oxoglutarate. Isocitrate + NADP+ <=> Oxalosuccinate + NADPH + H+ (R01899, EC 1.1.1.42). Catalysed by isocitrate dehydrogenase: EIA51_11050. Then: Oxalosuccinate <=> 2-Oxoglutarate + CO2 (R00268, EC 1.1.1.42). Catalysed by isocitrate dehydrogenase: EIA51_11050. Alternatively: Isocitrate + NADP+ <=> 2-Oxoglutarate + CO2 + NADPH + H+ (R00267, EC 1.1.1.42). Catalysed by isocitrate dehydrogenase: EIA51_11050.
4. 2-Oxoglutarate + Enzyme N6-(lipoyl)lysine => [Dihydrolipoyllysine-residue succinyltransferase] S-succinyldihydrolipoyllysine. 2-Oxoglutarate + Thiamin diphosphate <=> 3-Carboxy-1-hydroxypropyl-ThPP + CO2 (R00621, EC 1.2.4.2). Catalysed by 2-oxoglutarate dehydrogenase E1 component: sucA (EIA51_04220). Then: 3-Carboxy-1-hydroxypropyl-ThPP + Enzyme N6-(lipoyl)lysine <=> [Dihydrolipoyllysine-residue succinyltransferase] S-succinyldihydrolipoyllysine + Thiamin diphosphate (R03316, EC 1.2.4.2). Catalysed by 2-oxoglutarate dehydrogenase E1 component: sucA. Alternatively: 2-Oxoglutarate + Enzyme N6-(lipoyl)lysine <=> [Dihydrolipoyllysine-residue succinyltransferase] S-succinyldihydrolipoyllysine + CO2 (R01700, EC 1.2.4.2). Catalysed by 2-oxoglutarate dehydrogenase E1 component: sucA.
5. [Dihydrolipoyllysine-residue succinyltransferase] S-succinyldihydrolipoyllysine => Succinyl-CoA + Enzyme N6-(dihydrolipoyl)lysine. Succinyl-CoA + Enzyme N6-(dihydrolipoyl)lysine <=> CoA + [Dihydrolipoyllysine-residue succinyltransferase] S-succinyldihydrolipoyllysine (R02570, EC 2.3.1.61). Catalysed by 2-oxoglutarate dehydrogenase E2 component (dihydrolipoamide succinyltransferase): odhB (EIA51_04225).
6. Enzyme N6-(dihydrolipoyl)lysine => Enzyme N6-(lipoyl)lysine. Enzyme N6-(dihydrolipoyl)lysine + NAD+ <=> Enzyme N6-(lipoyl)lysine + NADH + H+ (R07618, EC 1.8.1.4). Catalysed by dihydrolipoyl dehydrogenase: lpdA (EIA51_06050).
7. Succinyl-CoA <=> Succinate. ATP + Succinate + CoA <=> ADP + Orthophosphate + Succinyl-CoA (R00405, EC 6.2.1.5). Catalysed by succinyl-CoA synthetase alpha subunit: sucD (EIA51_04235); succinyl-CoA synthetase beta subunit: EIA51_04230.
8. Succinate <=> Fumarate. Quinone + Succinate <=> Hydroquinone + Fumarate (R02164, EC 1.3.5.1). Catalysed by succinate dehydrogenase flavoprotein subunit: EIA51_04000; succinate dehydrogenase iron-sulfur subunit: EIA51_03995; succinate dehydrogenase subunit C: frdC (EIA51_03990); succinate dehydrogenase subunit D: frdD (EIA51_03985).
9. Fumarate <=> (S)-Malate. (S)-Malate <=> Fumarate + H2O (R01082, EC 4.2.1.2). Catalysed by fumarate hydratase, class II: fumC (EIA51_07455).
10. (S)-Malate <=> Oxaloacetate. (S)-Malate + NAD+ <=> Oxaloacetate + NADH + H+ (R00342, EC 1.1.1.37). Catalysed by malate dehydrogenase: EIA51_06460.

[Reaction sequence 3]
1. beta-D-Glucose 6-phosphate => D-Glucono-1,5-lactone 6-phosphate. beta-D-Glucose 6-phosphate + NADP+ <=> D-Glucono-1,5-lactone 6-phosphate + NADPH + H+ (R02736, EC 1.1.1.363, 1.1.1.49). Catalysed by glucose-6-phosphate 1-dehydrogenase: EIA51_01375. Alternatively: beta-D-Glucose 6-phosphate + NAD+ <=> D-Glucono-1,5-lactone 6-phosphate + NADH + H+ (R10907, EC 1.1.1.363). Catalysed by glucose-6-phosphate 1-dehydrogenase: EIA51_01375.
2. D-Glucono-1,5-lactone 6-phosphate => 6-Phospho-D-gluconate. D-Glucono-1,5-lactone 6-phosphate + H2O <=> 6-Phospho-D-gluconate (R02035, EC 3.1.1.31). Catalysed by 6-phosphogluconolactonase: pgl (EIA51_01370).
3. 6-Phospho-D-gluconate => D-Ribulose 5-phosphate. 6-Phospho-D-gluconate + NADP+ <=> D-Ribulose 5-phosphate + CO2 + NADPH + H+ (R01528, EC 1.1.1.44). Catalysed by 6-phosphogluconate dehydrogenase: gnd (EIA51_01355). Alternatively: 6-Phospho-D-gluconate + NAD+ <=> D-Ribulose 5-phosphate + CO2 + NADH + H+ (R10221, EC 1.1.1.343). Catalysed by 6-phosphogluconate dehydrogenase: gnd.

[Reaction sequence 4]
1. 3-Phospho-D-glycerate => 3-Phosphonooxypyruvate. 3-Phospho-D-glycerate + NAD+ <=> 3-Phosphonooxypyruvate + NADH + H+ (R01513, EC 1.1.1.95). Catalysed by D-3-phosphoglycerate dehydrogenase / 2-oxoglutarate reductase: EIA51_09505.
2. 3-Phosphonooxypyruvate => O-Phospho-L-serine. O-Phospho-L-serine + 2-Oxoglutarate <=> 3-Phosphonooxypyruvate + L-Glutamate (R04173, EC 2.6.1.52). Catalysed by phosphoserine aminotransferase: serC (EIA51_03810).
3. O-Phospho-L-serine => L-Serine. O-Phospho-L-serine + H2O <=> L-Serine + Orthophosphate (R00582, EC 3.1.3.3). Catalysed by phosphoserine phosphatase: EIA51_10710.

[Reaction sequence 5]
1. L-Serine => O-Acetyl-L-serine. L-Serine + Acetyl-CoA <=> O-Acetyl-L-serine + CoA (R00586, EC 2.3.1.30). Catalysed by serine O-acetyltransferase: EIA51_10395.
2. O-Acetyl-L-serine + Hydrogen sulfide => L-Cysteine. O-Acetyl-L-serine + Hydrogen sulfide <=> L-Cysteine + Acetate (R00897, EC 2.5.1.47). Catalysed by cysteine synthase: cysK (EIA51_02715).

[Reaction sequence 6]
1. Acetyl-CoA <=> Acetyl phosphate. Acetyl-CoA + Orthophosphate <=> CoA + Acetyl phosphate (R00230, EC 2.3.1.8). Catalysed by phosphate acetyltransferase: EIA51_05750.
2. Acetyl phosphate <=> Acetate. ATP + Acetate <=> ADP + Acetyl phosphate (R00315, EC 2.7.2.1). Catalysed by acetate kinase: EIA51_05755.

[Reaction sequence 7 (genes listed for only part of it)]
1. beta-D-Glucose 6-phosphate => D-Glucono-1,5-lactone 6-phosphate. Reaction R02736 (EIA51_01375), as in step 1 of reaction sequence 3. Alternatively: Reaction R10907 (EIA51_01375), as in step 1 of reaction sequence 3.
2. D-Glucono-1,5-lactone 6-phosphate => 6-Phospho-D-gluconate. Reaction R02035 (pgl), as in step 2 of reaction sequence 3.
3. 6-Phospho-D-gluconate => D-Ribulose 5-phosphate. Reaction R01528 (gnd), as in step 3 of reaction sequence 3. Alternatively: Reaction R10221 (gnd), as in step 3 of reaction sequence 3.
4. D-Ribulose 5-phosphate <=> D-Xylulose 5-phosphate (R01529, EC 5.1.3.1). Catalysed by ribulose-phosphate 3-epimerase: EIA51_01930.
5. From the product of step 3: D-Ribulose 5-phosphate <=> D-Ribose 5-phosphate. Reaction R01056. No gene is listed for this step.
6. D-Ribose 5-phosphate + D-Xylulose 5-phosphate <=> Sedoheptulose 7-phosphate + D-Glyceraldehyde 3-phosphate. Sedoheptulose 7-phosphate + D-Glyceraldehyde 3-phosphate <=> D-Ribose 5-phosphate + D-Xylulose 5-phosphate (R01641, EC 2.2.1.1). Catalysed by transketolase: tkt (EIA51_11265).
7. Sedoheptulose 7-phosphate + D-Glyceraldehyde 3-phosphate <=> D-Erythrose 4-phosphate + D-Fructose 6-phosphate (R08575, EC 2.2.1.2). Catalysed by transaldolase: tal (EIA51_11030).
8. D-Erythrose 4-phosphate + D-Xylulose 5-phosphate <=> D-Fructose 6-phosphate + D-Glyceraldehyde 3-phosphate. D-Fructose 6-phosphate + D-Glyceraldehyde 3-phosphate <=> D-Erythrose 4-phosphate + D-Xylulose 5-phosphate (R01067, EC 2.2.1.1). Catalysed by transketolase: tkt.
9. D-Fructose 6-phosphate <=> alpha-D-Glucose 6-phosphate. Reaction R13199 (EIA51_07100), as in step 2 of reaction sequence 1.
10. alpha-D-Glucose 6-phosphate <=> beta-D-Glucose 6-phosphate (R02739, EC 5.3.1.9). Catalysed by glucose-6-phosphate isomerase: EIA51_07100.

[Reaction sequence 8 (genes listed for only part of it)]
1. CO2 + D-Ribulose 1,5-bisphosphate => 3-Phospho-D-glycerate. Reaction R00024. No gene is listed for this step.
2. 3-Phospho-D-glycerate <=> 3-Phospho-D-glyceroyl phosphate. Reaction R01512 (pgk), as in step 7 of reaction sequence 1.
3. 3-Phospho-D-glyceroyl phosphate <=> D-Glyceraldehyde 3-phosphate. Reaction R01061 (EIA51_03175), as in step 6 of reaction sequence 1.
4. D-Glyceraldehyde 3-phosphate <=> Glycerone phosphate. Reaction R01015 (EIA51_01210), as in step 5 of reaction sequence 1.
5. D-Glyceraldehyde 3-phosphate + Glycerone phosphate <=> D-Fructose 1,6-bisphosphate. Reaction R01068 (EIA51_10335), as in step 4 of reaction sequence 1.
6. D-Fructose 1,6-bisphosphate => D-Fructose 6-phosphate. D-Fructose 1,6-bisphosphate + H2O <=> D-Fructose 6-phosphate + Orthophosphate (R00762, EC 3.1.3.11). Catalysed by fructose-1,6-bisphosphatase II: glpX (EIA51_00495); fructose-1,6-bisphosphatase I: EIA51_03940.
7. D-Fructose 6-phosphate + D-Glyceraldehyde 3-phosphate <=> D-Erythrose 4-phosphate + D-Xylulose 5-phosphate. Reaction R01067 (tkt), as in step 8 of reaction sequence 7.
8. D-Erythrose 4-phosphate + Glycerone phosphate => Sedoheptulose 1,7-bisphosphate. Sedoheptulose 1,7-bisphosphate <=> Glycerone phosphate + D-Erythrose 4-phosphate (R01829, EC 4.1.2.13). Catalysed by fructose-bisphosphate aldolase, class II: EIA51_10335.
9. From the product of step 7: D-Erythrose 4-phosphate + D-Fructose 6-phosphate <=> Sedoheptulose 7-phosphate + D-Glyceraldehyde 3-phosphate. Reaction R08575 (tal), as in step 7 of reaction sequence 7.
10. From the product of step 8: Sedoheptulose 1,7-bisphosphate => Sedoheptulose 7-phosphate. Reaction R01845. No gene is listed for this step.
11. Sedoheptulose 7-phosphate + D-Glyceraldehyde 3-phosphate <=> D-Ribose 5-phosphate + D-Xylulose 5-phosphate. Reaction R01641 (tkt), as in step 6 of reaction sequence 7.
12. D-Ribose 5-phosphate <=> D-Ribulose 5-phosphate. Reaction R01056. No gene is listed for this step.
13. From the product of step 11: D-Xylulose 5-phosphate <=> D-Ribulose 5-phosphate. Reaction R01529 (EIA51_01930), as in step 4 of reaction sequence 7.
14. D-Ribulose 5-phosphate => D-Ribulose 1,5-bisphosphate. Reaction R01523. No gene is listed for this step.

[Reaction sequence 9 (genes listed for only part of it)]
1. Glycine => L-Serine. 5,10-Methylenetetrahydrofolate + Glycine + H2O <=> Tetrahydrofolate + L-Serine (R00945, EC 2.1.2.1). Catalysed by glycine hydroxymethyltransferase: EIA51_08335.
2. L-Serine => Hydroxypyruvate. Reaction R00588. No gene is listed for this step.
3. Hydroxypyruvate => D-Glycerate. D-Glycerate + NAD+ <=> Hydroxypyruvate + NADH + H+ (R01388, EC 1.1.1.29). Catalysed by glycerate dehydrogenase: EIA51_05345.
4. D-Glycerate => 2-Phospho-D-glycerate. Reaction R08572. No gene is listed for this step.
5. 2-Phospho-D-glycerate <=> Phosphoenolpyruvate. Reaction R00658 (eno), as in step 9 of reaction sequence 1.
6. Phosphoenolpyruvate => Oxaloacetate. Orthophosphate + Oxaloacetate <=> H2O + Phosphoenolpyruvate + CO2 (R00345, EC 4.1.1.31). Catalysed by phosphoenolpyruvate carboxylase: EIA51_04910.
7. Oxaloacetate <=> (S)-Malate. Reaction R00342 (EIA51_06460), as in step 10 of reaction sequence 2.
8. (S)-Malate => L-Malyl-CoA. Reaction R01256. No gene is listed for this step.
9. L-Malyl-CoA <=> Glyoxylate. Reaction R00473. No gene is listed for this step.
10. Glyoxylate => Glycine. Reaction R00588. No gene is listed for this step.

[Reaction sequence 10 (genes listed for only part of it)]
1. D-Gluconic acid => 2-Dehydro-3-deoxy-D-gluconate. Reaction R01538. No gene is listed for this step.
2. 2-Dehydro-3-deoxy-D-gluconate => 2-Dehydro-3-deoxy-6-phospho-D-gluconate. ATP + 2-Dehydro-3-deoxy-D-gluconate <=> ADP + 2-Dehydro-3-deoxy-6-phospho-D-gluconate (R01541, EC 2.7.1.45). Catalysed by 2-dehydro-3-deoxygluconokinase: EIA51_03595.
3. 2-Dehydro-3-deoxy-6-phospho-D-gluconate <=> D-Glyceraldehyde 3-phosphate + Pyruvate (R05605, EC 4.1.2.14). Catalysed by 2-dehydro-3-deoxyphosphogluconate aldolase / (4S)-4-hydroxy-2-oxoglutarate aldolase: eda (EIA51_03590).
4. D-Glyceraldehyde 3-phosphate <=> 3-Phospho-D-glyceroyl phosphate. Reaction R01061 (EIA51_03175), as in step 6 of reaction sequence 1.
5. 3-Phospho-D-glyceroyl phosphate <=> 3-Phospho-D-glycerate. Reaction R01512 (pgk), as in step 7 of reaction sequence 1.

[Further reactions]
- Acetyl-CoA => Malonyl-CoA. ATP + Acetyl-CoA + HCO3- <=> ADP + Orthophosphate + Malonyl-CoA (R00742, EC 6.4.1.2). Catalysed by acetyl-CoA carboxylase, biotin carboxylase subunit: accC (EIA51_11080); acetyl-CoA carboxylase carboxyl transferase subunit beta: accD (EIA51_06420); acetyl-CoA carboxylase biotin carboxyl carrier protein: EIA51_11085.
- Glycine => Ammonia. Glycine + Tetrahydrofolate + NAD+ <=> 5,10-Methylenetetrahydrofolate + Ammonia + CO2 + NADH + H+ (R01221, EC 1.4.1.27). Catalysed by dihydrolipoyl dehydrogenase: lpdA.
- (S)-Malate <=> Pyruvate. (S)-Malate + NAD+ <=> Pyruvate + CO2 + NADH + H+ (R00214, EC 1.1.1.38). Catalysed by malate dehydrogenase (oxaloacetate-decarboxylating): EIA51_07240.
- 10-Formyltetrahydrofolate => 5,10-Methenyltetrahydrofolate. 5,10-Methenyltetrahydrofolate + H2O <=> 10-Formyltetrahydrofolate + H+ (R01655, EC 3.5.4.9). Catalysed by methylenetetrahydrofolate dehydrogenase (NADP+) / methenyltetrahydrofolate cyclohydrolase: folD (EIA51_09595).
- 5,10-Methenyltetrahydrofolate => 5,10-Methylenetetrahydrofolate. 5,10-Methylenetetrahydrofolate + NADP+ <=> 5,10-Methenyltetrahydrofolate + NADPH (R01220, EC 1.5.1.5). Catalysed by methylenetetrahydrofolate dehydrogenase (NADP+) / methenyltetrahydrofolate cyclohydrolase: folD.
- 5,10-Methylenetetrahydrofolate => 5-Methyltetrahydrofolate. 5-Methyltetrahydrofolate + NAD+ <=> 5,10-Methylenetetrahydrofolate + NADH + H+ (R07168, EC 1.5.1.54). Catalysed by methylenetetrahydrofolate reductase (NADH): EIA51_06635.
- 3-Oxopropanoate => Acetyl-CoA. 3-Oxopropanoate + CoA + NAD+ <=> Acetyl-CoA + CO2 + NADH + H+ (R00705, EC 1.2.1.18, 1.2.1.27). Catalysed by malonate-semialdehyde dehydrogenase (acetylating) / methylmalonate-semialdehyde dehydrogenase: mmsA (EIA51_01195).
- 3-Oxopropanoate => Acetyl-CoA. 3-Oxopropanoate + CoA + NADP+ <=> Acetyl-CoA + CO2 + NADPH + H+ (R00706, EC 1.2.1.18). Catalysed by malonate-semialdehyde dehydrogenase (acetylating) / methylmalonate-semialdehyde dehydrogenase: mmsA.
- Oxaloacetate => Phosphoenolpyruvate. ATP + Oxaloacetate <=> ADP + Phosphoenolpyruvate + CO2 (R00341, EC 4.1.1.49). Catalysed by phosphoenolpyruvate carboxykinase (ATP): pckA (EIA51_01435).
- (S)-Malate <=> Pyruvate + CO2. (S)-Malate + NADP+ <=> Pyruvate + CO2 + NADPH + H+ (R00216, EC 1.1.1.40). Catalysed by malate dehydrogenase (oxaloacetate-decarboxylating)(NADP+): EIA51_10425.
- Dihydrolipoylprotein => Lipoylprotein. Dihydrolipoylprotein + NAD+ <=> Lipoylprotein + NADH + H+ (R03815, EC 1.8.1.4). Catalysed by dihydrolipoyl dehydrogenase: lpdA.
- D-Ribose 5-phosphate <=> 5-Phospho-alpha-D-ribose 1-diphosphate. ATP + D-Ribose 5-phosphate <=> AMP + 5-Phospho-alpha-D-ribose 1-diphosphate (R01049, EC 2.7.6.1). Catalysed by ribose-phosphate pyrophosphokinase: EIA51_08355.
- (Z)-But-2-ene-1,2,3-tricarboxylate <=> (2S,3R)-3-Hydroxybutane-1,2,3-tricarboxylate. (2S,3R)-3-Hydroxybutane-1,2,3-tricarboxylate <=> (Z)-But-2-ene-1,2,3-tricarboxylate + H2O (R04425, EC 4.2.1.99). Catalysed by aconitate hydratase 2 / 2-methylisocitrate dehydratase: acnB.
- Pyruvate => Acetyl-CoA. Pyruvate + CoA + NAD+ <=> Acetyl-CoA + CO2 + NADH + H+ (R00209, EC 1.2.1.104). Catalysed by pyruvate dehydrogenase E1 component: aceE (EIA51_06040); dihydrolipoyl dehydrogenase: lpdA; pyruvate dehydrogenase E2 component (dihydrolipoyllysine-residue acetyltransferase): EIA51_06045.
- 2-Oxoglutarate => Succinyl-CoA. 2-Oxoglutarate + CoA + NAD+ <=> Succinyl-CoA + CO2 + NADH + H+ (R08549, EC 1.2.1.105). Catalysed by 2-oxoglutarate dehydrogenase E1 component: sucA; dihydrolipoyl dehydrogenase: lpdA; 2-oxoglutarate dehydrogenase E2 component (dihydrolipoamide succinyltransferase): odhB.
- alpha-D-Glucose 6-phosphate <=> beta-D-Fructose 6-phosphate (R02740, EC 5.3.1.9). Catalysed by glucose-6-phosphate isomerase: EIA51_07100.
- L-Serine => Ammonia + Pyruvate. L-Serine <=> Pyruvate + Ammonia (R00220, EC 4.3.1.17, 4.3.1.19). Catalysed by L-serine dehydratase: EIA51_03360; threonine dehydratase: ilvA (EIA51_10975).
- Ammonia => Carbamoyl phosphate. ATP + Ammonia + HCO3- <=> ADP + Carbamoyl phosphate + H2O (R00150, EC 2.7.2.2). Catalysed by carbamate kinase: EIA51_01050.
- Formate => CO2. Formate + NAD+ <=> H+ + CO2 + NADH (R00519, EC 1.17.1.9). Catalysed by formate dehydrogenase major subunit: EIA51_08085, fdnG (EIA51_08090); formate dehydrogenase iron-sulfur subunit: fdxH (EIA51_08095); formate dehydrogenase subunit gamma: EIA51_08100.
- D-Gluconic acid => 6-Phospho-D-gluconate. ATP + D-Gluconic acid <=> ADP + 6-Phospho-D-gluconate (R01737, EC 2.7.1.12). Catalysed by gluconokinase: EIA51_06520.

Name of this pathway: Carbon metabolism - Avibacterium paragallinarum
KEGG pathway apag01200
Class: Pathway map

[Modules complete in this genome]
- Serine biosynthesis, glycerate-3P => serine (M00020)
- Cysteine biosynthesis, serine => cysteine (M00021)
- Citrate cycle, first carbon oxidation, oxaloacetate => 2-oxoglutarate (M00010)
- Citrate cycle, second carbon oxidation, 2-oxoglutarate => oxaloacetate (M00011)
- Glycolysis, core module involving three-carbon compounds (M00002)
- PRPP biosynthesis, ribose-5P => PRPP (M00005)
- Pentose phosphate pathway, oxidative phase, glucose-6P => ribulose-5P (M00006)
- Glycolysis (Embden-Meyerhof pathway), glucose => pyruvate (M00001)
- Citrate cycle (TCA cycle, Krebs cycle) (M00009)
- Phosphate acetyltransferase-acetate kinase pathway, acetyl-CoA => acetate (M00579)
- CAM (Crassulacean acid metabolism), dark (M00168)
- Pyruvate oxidation, pyruvate => acetyl-CoA (M00307)
